28133.90 (emmamglass/PATHGENN): Selenocompound metabolism
Organism: Prevotella nigrescens
6 reactions and 15 genes.
The model file names no subsystems; reactions are grouped by the subsystem or pathway that their identifiers have in BiGG, VMH, KEGG or MetaCyc, so a group may be only a fragment of its pathway.
Identifiers like apb:SAR116_1532 are KEGG genes, often of other species, which seem to stand in for this genome's matching genes.

- Selenate + ATP <=> PPi + Adenylylselenate in the cytosol. ATP:selenate adenylyltransferase (EC 2.7.7.4), encoded by apb:SAR116_1532 or fte:Fluta_3921 or nde:NIDE0411 or swp:swp_1589 or bra:BRADO1063 or aol:S58_11700 or alus:STSP2_00020.
- Selenite + 3 NADPH + 4 H+ <=> 3 H2O + 3 NADP + Selenide in the cytosol. Hydrogen selenide:NADP+ oxidoreductase (EC 1.8.1.-, 1.8.1.9), encoded by bge:BC1002_4916 or mkr:MKOR_10210 or tfa:BW733_11380 or taci:TDSAC_0959 or pit:PIN17_0291.
- Methylselenic acid + 2 NADPH + 3 H+ <=> Methaneselenol + 2 H2O + 2 NADP in the cytosol. methaneselenol:NADP+ oxidoreductase (EC 1.8.1.9), encoded by bge:BC1002_4916 or mkr:MKOR_10210 or tfa:BW733_11380 or taci:TDSAC_0959 or pit:PIN17_0291.
- Selenomethionine + H2O <=> Methaneselenol + NH3 + 2-Oxobutyrate in the cytosol. Selenomethionine methanethiol-lyase (deaminating) (EC 4.4.1.1, 4.4.1.11), encoded by cbi:CLJ_B0032.
- Selenocystathionine + H2O <=> NH3 + Pyruvate + Selenohomocysteine in the cytosol. Selenocystathionine L-homocysteine-lyase (deaminating) (EC 4.4.1.8), encoded by pit:PIN17_A0842.
- 5-Methyltetrahydropteroyltri-L-glutamate + Selenohomocysteine <=> Tetrahydropteroyltri-L-glutamate + Selenomethionine in the cytosol. 5-methyltetrahydropteroyltri-L-glutamate:L-selenohomocysteine Se-methyltransferase (EC 2.1.1.13, 2.1.1.14), encoded by daa:AKL17_2636.